49319.0 (lanl/friendlyNets): Biotin metabolism
Organism: Rubrobacter xylanophilus
5 reactions and 1 gene.
The model file names no subsystems; reactions are grouped by the subsystem or pathway that their identifiers have in BiGG, VMH, KEGG or MetaCyc, so a group may be only a fragment of its pathway.

reaction | equation | compartment | EC | gene rule | PMID
rxn00792_c0: Biotin:CoA ligase (AMP-forming) | BIOT + ATP -> PPi + Biotinyl-5-AMP | cytosol | 6.2.1.11, 6.3.4.10, 6.3.4.11 | WP_143527953.1 | -
rxn06864_c0: Biotinyl-5'-AMP:apo-[carboxylase] ligase (AMP-forming) | Biotinyl-5-AMP + Apo-[carboxylase] <-> AMP + H+ + Holo-[carboxylase] | cytosol | 6.3.4.10, 6.3.4.11, 6.3.4.15 | WP_143527953.1 | -
rxn16573_c0: pimelyl-[acyl-carrier protein] methyl ester hydrolase | H2O + O-[S-(6-methoxycarbonylhexanoyl)pantetheine-4'-phosphoryl]-L-serine(1-) residue -> Methanol + 7-Hydroxy-7-oxoheptanoyl-[acyl-carrier protein] | cytosol | 3.1.1.85 | - | -
rxn21864_c0: RXN-11484 | L-Alanine + H+ + 7-Hydroxy-7-oxoheptanoyl-[acyl-carrier protein] -> CO2 + 8-Amino-7-oxononanoate + ACP | cytosol | 2.3.1.47 | - | -
rxn02312_c0: S-Adenosyl-L-methionine:8-amino-7-oxononanoate aminotransferase | 8-Amino-7-oxononanoate + S-Adenosyl-L-methionine -> 7-8-Diaminononanoate + S-Adenosyl-4-methylthio-2-oxobutanoate | cytosol | 2.6.1.62 | - | -